BL7 (wtscott31/megasphaera-mjr8396c-gem): reductive glycine pathway of autotrophic CO2 fixation
Organism: an organism or community that the file does not name
7 reactions and 5 genes.

reaction | equation | compartment | EC | gene rule | PMID
rxn00225_c0: ATP:acetate phosphotransferase | ATP + Acetate <=> ADP + Acetylphosphate | cytosol | 2.7.2.1 | APHX01000047_1_9 | -
rxn00690_c0: Formate:tetrahydrofolate ligase (ADP-forming) | ATP + Formate + Tetrahydrofolate => Phosphate + ADP + 10-Formyltetrahydrofolate | cytosol | 6.3.4.3 | APHX01000069_1_7 | -
rxn01211_c0: 5,10-Methenyltetrahydrofolate 5-hydrolase(decyclizing) | H2O + 5-10-Methenyltetrahydrofolate <=> H+ + 10-Formyltetrahydrofolate | cytosol | 3.5.4.9 | APHX01000022_1_6 | -
rxn00908_c0: glycine synthase | NAD + Glycine + Tetrahydrofolate => CO2 + NH3 + NADH + 5-10-Methylenetetrahydrofolate | cytosol | 1.8.1.4 | - | -
rxn00907_c0: 5,10-methylenetetrahydrofolate:NADP+ oxidoreductase | NADP + 5-10-Methylenetetrahydrofolate <=> NADPH + 5-10-Methenyltetrahydrofolate | cytosol | 1.5.1.5 | APHX01000022_1_6 | -
rxn00985_c0: ATP:propanoate phosphotransferase | ATP + Propionate <=> ADP + Propionyl phosphate | cytosol | 2.7.2.15, 2.7.2.1 | APHX01000047_1_9 | -
rxn05938_c0: pyruvate ferredoxin oxidoreductase | H+ + CO2 + Acetyl-CoA + 2 Reducedferredoxin <=> Pyruvate + CoA + 2 Oxidizedferredoxin | cytosol | 1.2.7.1 | APHX01000022_1_8 or APHX01000047_1_5 | -

Genes: APHX01000047_1_9, APHX01000069_1_7, APHX01000022_1_6, APHX01000022_1_8, APHX01000047_1_5